Fatty acid elongation in Enterococcus mundtii
Subsystem of 53346.53 (emmamglass/Bacterial_Pathogens_GENRE_Database), a genome-scale metabolic model of Enterococcus mundtii. It holds 15 reactions and 3 genes.
The model file names no subsystems; reactions are grouped by the subsystem or pathway that their identifiers have in BiGG, VMH, KEGG or MetaCyc, so a group may be only a fragment of its pathway.
The model names genes by KEGG entries, such as dex:HWD60_13890. These are probably homologs, not this organism's own genes.

1. Enoyl-Coa Hydratase (C8:0) (rxn34729_c), EC 4.2.1.17, 4.2.1.74
   (S)-Hydroxyoctanoyl-CoA <=> (2E)-Octenoyl-CoA + H2O  (cytosol)
   Genes: dex:HWD60_13890

2. Trans-Oct-2-Enoyl-Coa Reductase (rxn33327_c), EC 1.3.1.38, 1.3.1.8
   NADPH + H+ + (2E)-Octenoyl-CoA <=> Octanoyl-CoA + NADP  (cytosol)
   Genes: mii:BTJ40_13635

3. Enoyl-Coa Hydratase (C6:0) (rxn34728_c), EC 4.2.1.-, 4.2.1.17, 4.2.1.74
   (S)-Hydroxyhexanoyl-CoA <=> (2E)-Hexenoyl-CoA + H2O  (cytosol)
   Genes: dex:HWD60_13890

4. Trans-Hex-2-Enoyl-Coa Reductase (rxn32210_c), EC 1.3.1.38, 1.3.1.8
   NADPH + H+ + (2E)-Hexenoyl-CoA <=> Hexanoyl-CoA + NADP  (cytosol)
   Genes: mii:BTJ40_13635

5. Enoyl-Coa Hydratase (C14:0) (rxn34732_c), EC 4.2.1.17, 4.2.1.74
   (S)-3-Hydroxytetradecanoyl-CoA <=> (2E)-Tetradecenoyl-CoA + H2O  (cytosol)
   Genes: dex:HWD60_13890

6. Trans-Tetradec-2-Enoyl-Coa Reductase (rxn32850_c), EC 1.3.1.38, 1.3.1.8
   NADPH + H+ + (2E)-Tetradecenoyl-CoA <=> Myristoyl-CoA + NADP  (cytosol)
   Genes: mii:BTJ40_13635

7. Enoyl-Coa Hydratase (C12:0) (rxn34731_c), EC 4.2.1.17, 4.2.1.74
   (S)-3-Hydroxydodecanoyl-CoA <=> (2E)-Dodecenoyl-CoA + H2O  (cytosol)
   Genes: dex:HWD60_13890

8. NADPH-dependent trans-2-enoyl-CoA reductase (rxn38811_c), EC 1.3.1.38, 1.3.1.8
   Lauroyl-CoA + NADP <=> NADPH + H+ + (2E)-Dodecenoyl-CoA  (cytosol)
   Genes: mii:BTJ40_13635

9. Enoyl-Coa Hydratase (C10:0) (rxn34730_c), EC 4.2.1.17, 4.2.1.74
   (S)-Hydroxydecanoyl-CoA <=> (2E)-Decenoyl-CoA + H2O  (cytosol)
   Genes: dex:HWD60_13890

10. Trans-Dec-2-Enoyl-Coa Reductase (rxn32093_c), EC 1.3.1.38, 1.3.1.8
   NADPH + H+ + (2E)-Decenoyl-CoA <=> Decanoyl-CoA + NADP  (cytosol)
   Genes: mii:BTJ40_13635

11. (3S)-3-Hydroxyacyl-CoA hydro-lyase (rxn06216_c), EC 4.2.1.-, 4.2.1.134, 4.2.1.17
   (S)-3-Hydroxyacyl-CoA <=> trans-2-Enoyl-CoA + H2O  (cytosol)
   Genes: dex:HWD60_13890

12. acyl-CoA:NADP+ trans-2-oxidoreductase (rxn07194_c), EC 1.3.1.38
   NADP + Acyl-CoA <=> NADPH + H+ + trans-2-Enoyl-CoA  (cytosol)
   Genes: mii:BTJ40_13635

13. Enoyl-Coa Hydratase (C16:0) (rxn34733_c), EC 4.2.1.17, 4.2.1.74
   (S)-3-Hydroxyhexadecanoyl-CoA <=> (2E)-Hexadecenoyl-CoA + H2O  (cytosol)
   Genes: dex:HWD60_13890

14. Hexadecanoyl-Coa:Nadp+ Trans-2-Oxidoreductase; (rxn33082_c), EC 1.3.1.38, 1.3.1.8
   NADPH + H+ + (2E)-Hexadecenoyl-CoA <=> NADP + Palmitoyl-CoA  (cytosol)
   Genes: mii:BTJ40_13635

15. Palmitoyl-Coa Deacylase (rxn20503_c), EC 3.1.2.2, 3.1.2.22
   Palmitoyl-CoA + H2O => Palmitate + CoA + H+  (cytosol)
   Genes: arp:NIES39_D05890